Pathway: Metabolic pathways - Priestia megaterium DSM 319 (part 1 of 8)
KEGG pathway bmd01100
Organism: Priestia megaterium DSM 319 (Prokaryotes > Bacteria > Bacilli > Priestia)
Genes are placed on KEGG's reference pathway by orthology. The organism may not use every step.
Class: Pathway map

Fatty acid biosynthesis, elongation (module M00083, complete in this genome):
1. Acetyl-[acyl-carrier protein] + Malonyl-[acyl-carrier protein] <=> Acetoacetyl-[acp]. Acetyl-[acyl-carrier protein] + Malonyl-[acyl-carrier protein] <=> Acetoacetyl-[acp] + CO2 + Acyl-carrier protein (R04355, EC 2.3.1.179). Catalysed by 3-oxoacyl-[acyl-carrier-protein] synthase II: fabF (BMD_0697).
2. Acetoacetyl-[acp] <=> (3R)-3-Hydroxybutanoyl-[acyl-carrier protein]. (3R)-3-Hydroxybutanoyl-[acyl-carrier protein] + NADP+ <=> Acetoacetyl-[acp] + NADPH + H+ (R04533, EC 1.1.1.100). Catalysed by 3-oxoacyl-[acyl-carrier protein] reductase: fabG (BMD_0641), BMD_1290, BMD_1976, BMD_2143, BMD_2704, fabG (BMD_3454), fabG (BMD_4112), fabG (BMD_4208).
3. (3R)-3-Hydroxybutanoyl-[acyl-carrier protein] <=> But-2-enoyl-[acyl-carrier protein]. (3R)-3-Hydroxybutanoyl-[acyl-carrier protein] <=> But-2-enoyl-[acyl-carrier protein] + H2O (R04428, EC 4.2.1.59). Catalysed by 3-hydroxyacyl-[acyl-carrier-protein] dehydratase: fabZ (BMD_2430), fabZ (BMD_5123).
4. But-2-enoyl-[acyl-carrier protein] <=> Butyryl-[acp]. Butyryl-[acp] + NAD+ <=> But-2-enoyl-[acyl-carrier protein] + NADH + H+ (R04429, EC 1.3.1.9). Catalysed by enoyl-[acyl-carrier protein] reductase I: fabI (BMD_3353). Alternatively: Butyryl-[acp] + NADP+ <=> But-2-enoyl-[acyl-carrier protein] + NADPH + H+ (R04430, EC 1.3.1.10, 1.3.1.104). Catalysed by enoyl-[acyl-carrier protein] reductase I: fabI; enoyl-[acyl-carrier protein] reductase III: BMD_0405.
5. Butyryl-[acp] + Malonyl-[acyl-carrier protein] <=> 3-Oxohexanoyl-[acp]. Butyryl-[acp] + Malonyl-[acyl-carrier protein] <=> 3-Oxohexanoyl-[acp] + CO2 + Acyl-carrier protein (R04952, EC 2.3.1.179). Catalysed by 3-oxoacyl-[acyl-carrier-protein] synthase II: fabF.
6. 3-Oxohexanoyl-[acp] <=> (3R)-3-Hydroxyhexanoyl-[acyl-carrier protein]. (3R)-3-Hydroxyhexanoyl-[acyl-carrier protein] + NADP+ <=> 3-Oxohexanoyl-[acp] + NADPH + H+ (R04953, EC 1.1.1.100). Catalysed by 3-oxoacyl-[acyl-carrier protein] reductase: fabG, BMD_1290, BMD_1976, BMD_2143, BMD_2704.
7. (3R)-3-Hydroxyhexanoyl-[acyl-carrier protein] <=> trans-Hex-2-enoyl-[acp]. (3R)-3-Hydroxyhexanoyl-[acyl-carrier protein] <=> trans-Hex-2-enoyl-[acp] + H2O (R04954, EC 4.2.1.59). Catalysed by 3-hydroxyacyl-[acyl-carrier-protein] dehydratase: fabZ.
8. trans-Hex-2-enoyl-[acp] <=> Hexanoyl-[acp]. Hexanoyl-[acp] + NAD+ <=> trans-Hex-2-enoyl-[acp] + NADH + H+ (R04955, EC 1.3.1.9). Catalysed by enoyl-[acyl-carrier protein] reductase I: fabI. Alternatively: Hexanoyl-[acp] + NADP+ <=> trans-Hex-2-enoyl-[acp] + NADPH + H+ (R04956, EC 1.3.1.10, 1.3.1.104). Catalysed by enoyl-[acyl-carrier protein] reductase I: fabI; enoyl-[acyl-carrier protein] reductase III: BMD_0405.
9. Hexanoyl-[acp] + Malonyl-[acyl-carrier protein] <=> 3-Oxooctanoyl-[acp]. Hexanoyl-[acp] + Malonyl-[acyl-carrier protein] <=> 3-Oxooctanoyl-[acp] + CO2 + Acyl-carrier protein (R04957, EC 2.3.1.179). Catalysed by 3-oxoacyl-[acyl-carrier-protein] synthase II: fabF.
10. 3-Oxooctanoyl-[acp] <=> (3R)-3-Hydroxyoctanoyl-[acyl-carrier protein]. (3R)-3-Hydroxyoctanoyl-[acyl-carrier protein] + NADP+ <=> 3-Oxooctanoyl-[acp] + NADPH + H+ (R04536, EC 1.1.1.100). Catalysed by 3-oxoacyl-[acyl-carrier protein] reductase: fabG, BMD_1290, BMD_1976, BMD_2143, BMD_2704.
11. (3R)-3-Hydroxyoctanoyl-[acyl-carrier protein] <=> trans-Oct-2-enoyl-[acp]. (3R)-3-Hydroxyoctanoyl-[acyl-carrier protein] <=> trans-Oct-2-enoyl-[acp] + H2O (R04537, EC 4.2.1.59). Catalysed by 3-hydroxyacyl-[acyl-carrier-protein] dehydratase: fabZ.
12. trans-Oct-2-enoyl-[acp] <=> Octanoyl-[acp]. Octanoyl-[acp] + NAD+ <=> trans-Oct-2-enoyl-[acp] + NADH + H+ (R04958, EC 1.3.1.9). Catalysed by enoyl-[acyl-carrier protein] reductase I: fabI. Alternatively: Octanoyl-[acp] + NADP+ <=> trans-Oct-2-enoyl-[acp] + NADPH + H+ (R04959, EC 1.3.1.10, 1.3.1.104). Catalysed by enoyl-[acyl-carrier protein] reductase I: fabI; enoyl-[acyl-carrier protein] reductase III: BMD_0405.
13. Octanoyl-[acp] + Malonyl-[acyl-carrier protein] <=> 3-Oxodecanoyl-[acp]. Octanoyl-[acp] + Malonyl-[acyl-carrier protein] <=> 3-Oxodecanoyl-[acp] + CO2 + Acyl-carrier protein (R04960, EC 2.3.1.179). Catalysed by 3-oxoacyl-[acyl-carrier-protein] synthase II: fabF.
14. 3-Oxodecanoyl-[acp] <=> (3R)-3-Hydroxydecanoyl-[acyl-carrier protein]. (3R)-3-Hydroxydecanoyl-[acyl-carrier protein] + NADP+ <=> 3-Oxodecanoyl-[acp] + NADPH (R04534, EC 1.1.1.100). Catalysed by 3-oxoacyl-[acyl-carrier protein] reductase: fabG, BMD_1290, BMD_1976, BMD_2143, BMD_2704.
15. (3R)-3-Hydroxydecanoyl-[acyl-carrier protein] <=> trans-Dec-2-enoyl-[acp]. (3R)-3-Hydroxydecanoyl-[acyl-carrier protein] <=> trans-Dec-2-enoyl-[acp] + H2O (R04535, EC 4.2.1.59). Catalysed by 3-hydroxyacyl-[acyl-carrier-protein] dehydratase: fabZ.
16. trans-Dec-2-enoyl-[acp] <=> Decanoyl-[acp]. Decanoyl-[acp] + NAD+ <=> trans-Dec-2-enoyl-[acp] + NADH + H+ (R04961, EC 1.3.1.9). Catalysed by enoyl-[acyl-carrier protein] reductase I: fabI. Alternatively: Decanoyl-[acp] + NADP+ <=> trans-Dec-2-enoyl-[acp] + NADPH + H+ (R04962, EC 1.3.1.10, 1.3.1.104). Catalysed by enoyl-[acyl-carrier protein] reductase I: fabI; enoyl-[acyl-carrier protein] reductase III: BMD_0405.
17. Decanoyl-[acp] + Malonyl-[acyl-carrier protein] <=> 3-Oxododecanoyl-[acp]. Decanoyl-[acp] + Malonyl-[acyl-carrier protein] <=> 3-Oxododecanoyl-[acp] + CO2 + Acyl-carrier protein (R04963, EC 2.3.1.179). Catalysed by 3-oxoacyl-[acyl-carrier-protein] synthase II: fabF.
18. 3-Oxododecanoyl-[acp] <=> (3R)-3-Hydroxydodecanoyl-[acyl-carrier protein]. (3R)-3-Hydroxydodecanoyl-[acyl-carrier protein] + NADP+ <=> 3-Oxododecanoyl-[acp] + NADPH + H+ (R04964, EC 1.1.1.100). Catalysed by 3-oxoacyl-[acyl-carrier protein] reductase: fabG, BMD_1290, BMD_1976, BMD_2143, BMD_2704.
19. (3R)-3-Hydroxydodecanoyl-[acyl-carrier protein] <=> trans-Dodec-2-enoyl-[acp]. (3R)-3-Hydroxydodecanoyl-[acyl-carrier protein] <=> trans-Dodec-2-enoyl-[acp] + H2O (R04965, EC 4.2.1.59). Catalysed by 3-hydroxyacyl-[acyl-carrier-protein] dehydratase: fabZ.
20. trans-Dodec-2-enoyl-[acp] <=> Dodecanoyl-[acyl-carrier protein]. Dodecanoyl-[acyl-carrier protein] + NAD+ <=> trans-Dodec-2-enoyl-[acp] + NADH + H+ (R04724, EC 1.3.1.9). Catalysed by enoyl-[acyl-carrier protein] reductase I: fabI. Alternatively: Dodecanoyl-[acyl-carrier protein] + NADP+ <=> trans-Dodec-2-enoyl-[acp] + NADPH + H+ (R04725, EC 1.3.1.10, 1.3.1.104). Catalysed by enoyl-[acyl-carrier protein] reductase I: fabI; enoyl-[acyl-carrier protein] reductase III: BMD_0405.
21. Dodecanoyl-[acyl-carrier protein] + Malonyl-[acyl-carrier protein] <=> 3-Oxotetradecanoyl-[acp]. Dodecanoyl-[acyl-carrier protein] + Malonyl-[acyl-carrier protein] <=> 3-Oxotetradecanoyl-[acp] + CO2 + Acyl-carrier protein (R04726, EC 2.3.1.179). Catalysed by 3-oxoacyl-[acyl-carrier-protein] synthase II: fabF.
22. 3-Oxotetradecanoyl-[acp] <=> (3R)-3-Hydroxytetradecanoyl-[acyl-carrier protein]. (3R)-3-Hydroxytetradecanoyl-[acyl-carrier protein] + NADP+ <=> 3-Oxotetradecanoyl-[acp] + NADPH + H+ (R04566, EC 1.1.1.100). Catalysed by 3-oxoacyl-[acyl-carrier protein] reductase: fabG, BMD_1290, BMD_1976, BMD_2143, BMD_2704.
23. (3R)-3-Hydroxytetradecanoyl-[acyl-carrier protein] <=> trans-Tetradec-2-enoyl-[acp]. (3R)-3-Hydroxytetradecanoyl-[acyl-carrier protein] <=> trans-Tetradec-2-enoyl-[acp] + H2O (R04568, EC 4.2.1.59). Catalysed by 3-hydroxyacyl-[acyl-carrier-protein] dehydratase: fabZ.
24. trans-Tetradec-2-enoyl-[acp] <=> Tetradecanoyl-[acp]. Tetradecanoyl-[acp] + NAD+ <=> trans-Tetradec-2-enoyl-[acp] + NADH + H+ (R04966, EC 1.3.1.9). Catalysed by enoyl-[acyl-carrier protein] reductase I: fabI. Alternatively: Tetradecanoyl-[acp] + NADP+ <=> trans-Tetradec-2-enoyl-[acp] + NADPH + H+ (R04967, EC 1.3.1.10, 1.3.1.104). Catalysed by enoyl-[acyl-carrier protein] reductase I: fabI; enoyl-[acyl-carrier protein] reductase III: BMD_0405.
25. Tetradecanoyl-[acp] + Malonyl-[acyl-carrier protein] <=> 3-Oxohexadecanoyl-[acp]. Tetradecanoyl-[acp] + Malonyl-[acyl-carrier protein] <=> 3-Oxohexadecanoyl-[acp] + CO2 + Acyl-carrier protein (R04968, EC 2.3.1.179). Catalysed by 3-oxoacyl-[acyl-carrier-protein] synthase II: fabF.
26. 3-Oxohexadecanoyl-[acp] <=> (3R)-3-Hydroxypalmitoyl-[acyl-carrier protein]. (3R)-3-Hydroxypalmitoyl-[acyl-carrier protein] + NADP+ <=> 3-Oxohexadecanoyl-[acp] + NADPH + H+ (R04543, EC 1.1.1.100). Catalysed by 3-oxoacyl-[acyl-carrier protein] reductase: fabG, BMD_1290, BMD_1976, BMD_2143, BMD_2704.
27. (3R)-3-Hydroxypalmitoyl-[acyl-carrier protein] <=> trans-Hexadec-2-enoyl-[acp]. (3R)-3-Hydroxypalmitoyl-[acyl-carrier protein] <=> trans-Hexadec-2-enoyl-[acp] + H2O (R04544, EC 4.2.1.59). Catalysed by 3-hydroxyacyl-[acyl-carrier-protein] dehydratase: fabZ.
28. trans-Hexadec-2-enoyl-[acp] <=> Hexadecanoyl-[acp]. Hexadecanoyl-[acp] + NAD+ <=> trans-Hexadec-2-enoyl-[acp] + NADH + H+ (R04969, EC 1.3.1.9). Catalysed by enoyl-[acyl-carrier protein] reductase I: fabI. Alternatively: Hexadecanoyl-[acp] + NADP+ <=> trans-Hexadec-2-enoyl-[acp] + NADPH + H+ (R04970, EC 1.3.1.10, 1.3.1.104). Catalysed by enoyl-[acyl-carrier protein] reductase I: fabI; enoyl-[acyl-carrier protein] reductase III: BMD_0405.

beta-Oxidation (module M00087, complete in this genome):
1. Palmitoyl-CoA <=> trans-Hexadec-2-enoyl-CoA. Palmitoyl-CoA + FAD <=> trans-Hexadec-2-enoyl-CoA + FADH2 (R01279, EC 1.3.8.7). Catalysed by acyl-CoA dehydrogenase: BMD_2315.
2. trans-Hexadec-2-enoyl-CoA <=> (S)-3-Hydroxyhexadecanoyl-CoA. (S)-3-Hydroxyhexadecanoyl-CoA <=> trans-Hexadec-2-enoyl-CoA + H2O (R04738, EC 4.2.1.17). Catalysed by enoyl-CoA hydratase: fadB (BMD_4718).
3. (S)-3-Hydroxyhexadecanoyl-CoA <=> 3-Oxopalmitoyl-CoA. (S)-3-Hydroxyhexadecanoyl-CoA + NAD+ <=> 3-Oxopalmitoyl-CoA + NADH + H+ (R04737, EC 1.1.1.35). Catalysed by 3-hydroxyacyl-CoA dehydrogenase: fadN (BMD_4992).
4. 3-Oxopalmitoyl-CoA <=> Tetradecanoyl-CoA + Acetyl-CoA. Tetradecanoyl-CoA + Acetyl-CoA <=> CoA + 3-Oxopalmitoyl-CoA (R03991, EC 2.3.1.16). Catalysed by acetyl-CoA acyltransferase: fadA (BMD_4991).
5. Tetradecanoyl-CoA <=> trans-Tetradec-2-enoyl-CoA. Tetradecanoyl-CoA + FAD <=> trans-Tetradec-2-enoyl-CoA + FADH2 (R03990, EC 1.3.8.7). Catalysed by acyl-CoA dehydrogenase: BMD_2315.
6. trans-Tetradec-2-enoyl-CoA <=> (S)-3-Hydroxytetradecanoyl-CoA. (S)-3-Hydroxytetradecanoyl-CoA <=> trans-Tetradec-2-enoyl-CoA + H2O (R04740, EC 4.2.1.17). Catalysed by enoyl-CoA hydratase: fadB.
7. (S)-3-Hydroxytetradecanoyl-CoA <=> 3-Oxotetradecanoyl-CoA. (S)-3-Hydroxytetradecanoyl-CoA + NAD+ <=> 3-Oxotetradecanoyl-CoA + NADH (R04739, EC 1.1.1.35). Catalysed by 3-hydroxyacyl-CoA dehydrogenase: fadN.
8. 3-Oxotetradecanoyl-CoA <=> Lauroyl-CoA + Acetyl-CoA. Lauroyl-CoA + Acetyl-CoA <=> CoA + 3-Oxotetradecanoyl-CoA (R03858, EC 2.3.1.16). Catalysed by acetyl-CoA acyltransferase: fadA.
9. Lauroyl-CoA <=> 2-trans-Dodecenoyl-CoA. Lauroyl-CoA + FAD <=> 2-trans-Dodecenoyl-CoA + FADH2 (R03857, EC 1.3.8.7). Catalysed by acyl-CoA dehydrogenase: BMD_2315.
10. 2-trans-Dodecenoyl-CoA <=> (S)-3-Hydroxydodecanoyl-CoA. (S)-3-Hydroxydodecanoyl-CoA <=> 2-trans-Dodecenoyl-CoA + H2O (R04170, EC 4.2.1.17). Catalysed by enoyl-CoA hydratase: fadB.
11. (S)-3-Hydroxydodecanoyl-CoA <=> 3-Oxododecanoyl-CoA. (S)-3-Hydroxydodecanoyl-CoA + NAD+ <=> 3-Oxododecanoyl-CoA + NADH + H+ (R04741, EC 1.1.1.35). Catalysed by 3-hydroxyacyl-CoA dehydrogenase: fadN.
12. 3-Oxododecanoyl-CoA <=> Decanoyl-CoA + Acetyl-CoA. Decanoyl-CoA + Acetyl-CoA <=> CoA + 3-Oxododecanoyl-CoA (R04742, EC 2.3.1.16). Catalysed by acetyl-CoA acyltransferase: fadA.
13. Decanoyl-CoA <=> trans-Dec-2-enoyl-CoA. Decanoyl-CoA + FAD <=> trans-Dec-2-enoyl-CoA + FADH2 (R04754, EC 1.3.8.7). Catalysed by acyl-CoA dehydrogenase: BMD_2315.
14. trans-Dec-2-enoyl-CoA <=> (S)-Hydroxydecanoyl-CoA. (S)-Hydroxydecanoyl-CoA <=> trans-Dec-2-enoyl-CoA + H2O (R04744, EC 4.2.1.17). Catalysed by enoyl-CoA hydratase: fadB.
15. (S)-Hydroxydecanoyl-CoA <=> 3-Oxodecanoyl-CoA. (S)-Hydroxydecanoyl-CoA + NAD+ <=> 3-Oxodecanoyl-CoA + NADH + H+ (R04743, EC 1.1.1.35). Catalysed by 3-hydroxyacyl-CoA dehydrogenase: fadN.
16. 3-Oxodecanoyl-CoA <=> Octanoyl-CoA + Acetyl-CoA. Octanoyl-CoA + Acetyl-CoA <=> CoA + 3-Oxodecanoyl-CoA (R03778, EC 2.3.1.16). Catalysed by acetyl-CoA acyltransferase: fadA.
17. Octanoyl-CoA <=> trans-Oct-2-enoyl-CoA. Octanoyl-CoA + FAD <=> trans-Oct-2-enoyl-CoA + FADH2 (R03777, EC 1.3.8.7). Catalysed by acyl-CoA dehydrogenase: BMD_2315.
18. trans-Oct-2-enoyl-CoA <=> (S)-3-Hydroxyoctanoyl-CoA. (S)-3-Hydroxyoctanoyl-CoA <=> trans-Oct-2-enoyl-CoA + H2O (R04746, EC 4.2.1.17). Catalysed by enoyl-CoA hydratase: fadB.
19. (S)-3-Hydroxyoctanoyl-CoA <=> 3-Oxooctanoyl-CoA. (S)-3-Hydroxyoctanoyl-CoA + NAD+ <=> 3-Oxooctanoyl-CoA + NADH + H+ (R04745, EC 1.1.1.35). Catalysed by 3-hydroxyacyl-CoA dehydrogenase: fadN.
20. 3-Oxooctanoyl-CoA <=> Hexanoyl-CoA + Acetyl-CoA. Hexanoyl-CoA + Acetyl-CoA <=> CoA + 3-Oxooctanoyl-CoA (R04747, EC 2.3.1.16). Catalysed by acetyl-CoA acyltransferase: fadA.
21. Hexanoyl-CoA <=> trans-Hex-2-enoyl-CoA. Hexanoyl-CoA + FAD <=> trans-Hex-2-enoyl-CoA + FADH2 (R04751, EC 1.3.8.1, 1.3.8.7). Catalysed by butyryl-CoA dehydrogenase: acdA (BMD_5168); acyl-CoA dehydrogenase: BMD_2315.
22. trans-Hex-2-enoyl-CoA <=> (S)-Hydroxyhexanoyl-CoA. Reaction R04749. No gene is listed for this step.
23. (S)-Hydroxyhexanoyl-CoA <=> 3-Oxohexanoyl-CoA. (S)-Hydroxyhexanoyl-CoA + NAD+ <=> 3-Oxohexanoyl-CoA + NADH + H+ (R04748, EC 1.1.1.35). Catalysed by 3-hydroxyacyl-CoA dehydrogenase: fadN.
24. 3-Oxohexanoyl-CoA <=> Butanoyl-CoA + Acetyl-CoA. Acetyl-CoA + Butanoyl-CoA <=> CoA + 3-Oxohexanoyl-CoA (R01177, EC 2.3.1.16, 2.3.1.9). Catalysed by acetyl-CoA C-acetyltransferase: BMD_2333, BMD_2484, BMD_4393, mmgA (BMD_5171); acetyl-CoA acyltransferase: fadA.
25. Butanoyl-CoA <=> Crotonoyl-CoA. Butanoyl-CoA + FAD <=> FADH2 + Crotonoyl-CoA (R01175, EC 1.3.8.1, 1.3.8.7). Catalysed by butyryl-CoA dehydrogenase: acdA; acyl-CoA dehydrogenase: BMD_2315.
26. Crotonoyl-CoA <=> (S)-3-Hydroxybutanoyl-CoA. (S)-3-Hydroxybutanoyl-CoA <=> Crotonoyl-CoA + H2O (R03026, EC 4.2.1.17). Catalysed by enoyl-CoA hydratase: fadB.
27. (S)-3-Hydroxybutanoyl-CoA <=> Acetoacetyl-CoA. (S)-3-Hydroxybutanoyl-CoA + NAD+ <=> Acetoacetyl-CoA + NADH + H+ (R01975, EC 1.1.1.35). Catalysed by 3-hydroxyacyl-CoA dehydrogenase: fadN.
28. Acetoacetyl-CoA <=> Acetyl-CoA. 2 Acetyl-CoA <=> CoA + Acetoacetyl-CoA (R00238, EC 2.3.1.16, 2.3.1.9). Catalysed by acetyl-CoA C-acetyltransferase: BMD_2333, BMD_2484, BMD_4393, mmgA; acetyl-CoA acyltransferase: fadA.

Citrate cycle (TCA cycle, Krebs cycle) (module M00009, complete in this genome):
1. Acetyl-CoA + Oxaloacetate <=> Citrate. Citrate + CoA <=> Acetyl-CoA + H2O + Oxaloacetate (R00351, EC 2.3.3.1, 2.3.3.5). Catalysed by citrate synthase: citA (BMD_3077); 2-methylcitrate synthase: citZ (BMD_4756).
2. Citrate <=> Isocitrate. Citrate <=> cis-Aconitate + H2O (R01325, EC 4.2.1.3). Catalysed by aconitate hydratase A / 2-methylisocitrate dehydratase: acnA (BMD_2546). Then: Isocitrate <=> cis-Aconitate + H2O (R01900, EC 4.2.1.3). Catalysed by aconitate hydratase A / 2-methylisocitrate dehydratase: acnA. Alternatively: Citrate <=> Isocitrate (R01324, EC 4.2.1.3). Catalysed by aconitate hydratase A / 2-methylisocitrate dehydratase: acnA.
3. Isocitrate <=> 2-Oxoglutarate. Isocitrate + NADP+ <=> Oxalosuccinate + NADPH + H+ (R01899, EC 1.1.1.42). Catalysed by isocitrate dehydrogenase: icd (BMD_4755). Then: Oxalosuccinate <=> 2-Oxoglutarate + CO2 (R00268, EC 1.1.1.42). Catalysed by isocitrate dehydrogenase: icd. Alternatively: Isocitrate + NADP+ <=> 2-Oxoglutarate + CO2 + NADPH + H+ (R00267, EC 1.1.1.42). Catalysed by isocitrate dehydrogenase: icd.
4. 2-Oxoglutarate + Enzyme N6-(lipoyl)lysine => [Dihydrolipoyllysine-residue succinyltransferase] S-succinyldihydrolipoyllysine. 2-Oxoglutarate + Thiamin diphosphate <=> 3-Carboxy-1-hydroxypropyl-ThPP + CO2 (R00621, EC 1.2.4.2). Catalysed by 2-oxoglutarate dehydrogenase E1 component: odhA (BMD_2926). Then: 3-Carboxy-1-hydroxypropyl-ThPP + Enzyme N6-(lipoyl)lysine <=> [Dihydrolipoyllysine-residue succinyltransferase] S-succinyldihydrolipoyllysine + Thiamin diphosphate (R03316, EC 1.2.4.2). Catalysed by 2-oxoglutarate dehydrogenase E1 component: odhA. Alternatively: 2-Oxoglutarate + Enzyme N6-(lipoyl)lysine <=> [Dihydrolipoyllysine-residue succinyltransferase] S-succinyldihydrolipoyllysine + CO2 (R01700, EC 1.2.4.2). Catalysed by 2-oxoglutarate dehydrogenase E1 component: odhA.
5. [Dihydrolipoyllysine-residue succinyltransferase] S-succinyldihydrolipoyllysine => Succinyl-CoA + Enzyme N6-(dihydrolipoyl)lysine. Succinyl-CoA + Enzyme N6-(dihydrolipoyl)lysine <=> CoA + [Dihydrolipoyllysine-residue succinyltransferase] S-succinyldihydrolipoyllysine (R02570, EC 2.3.1.61). Catalysed by 2-oxoglutarate dehydrogenase E2 component (dihydrolipoamide succinyltransferase): odhB (BMD_2925).
6. Enzyme N6-(dihydrolipoyl)lysine <=> Enzyme N6-(lipoyl)lysine. Enzyme N6-(dihydrolipoyl)lysine + NAD+ <=> Enzyme N6-(lipoyl)lysine + NADH + H+ (R07618, EC 1.8.1.4). Catalysed by dihydrolipoyl dehydrogenase: pdhD (BMD_1329), acoL (BMD_1875), lpdV (BMD_4426).
Alternative to steps 4-5: 2-Oxoglutarate <=> Succinyl-CoA. 2 Reduced ferredoxin + Succinyl-CoA + CO2 + 2 H+ <=> 2 Oxidized ferredoxin + 2-Oxoglutarate + CoA (R01197, EC 1.2.7.11, 1.2.7.3). Catalysed by 2-oxoglutarate/2-oxoacid ferredoxin oxidoreductase subunit alpha: BMD_4101; 2-oxoglutarate/2-oxoacid ferredoxin oxidoreductase subunit beta: BMD_4100.
7. Succinyl-CoA <=> Succinate. ATP + Succinate + CoA <=> ADP + Orthophosphate + Succinyl-CoA (R00405, EC 6.2.1.5). Catalysed by succinyl-CoA synthetase alpha subunit: sucD (BMD_4191); succinyl-CoA synthetase beta subunit: sucC (BMD_4192). Alternatively: Succinyl-CoA + Acetate <=> Acetyl-CoA + Succinate (R10343, EC 2.8.3.18). Catalysed by succinyl-CoA:acetate CoA-transferase: BMD_2706.
8. Succinate <=> Fumarate. Quinone + Succinate <=> Hydroquinone + Fumarate (R02164, EC 1.3.5.1). Catalysed by succinate dehydrogenase flavoprotein subunit: sdhA (BMD_4710); succinate dehydrogenase iron-sulfur subunit: sdhB (BMD_4709); succinate dehydrogenase cytochrome b subunit: sdhC (BMD_4711).
9. Fumarate <=> (S)-Malate. (S)-Malate <=> Fumarate + H2O (R01082, EC 4.2.1.2). Catalysed by fumarate hydratase, class I: BMD_0387; fumarate hydratase, class II: fumC (BMD_2279).
10. (S)-Malate <=> Oxaloacetate. (S)-Malate + NAD+ <=> Oxaloacetate + NADH + H+ (R00342, EC 1.1.1.37). Catalysed by malate dehydrogenase: mdh (BMD_3656), mdh (BMD_4754). Alternatively: (S)-Malate + Quinone <=> Oxaloacetate + Hydroquinone (R00361, EC 1.1.5.4). Catalysed by malate dehydrogenase (quinone): mqo (BMD_2731), mqo (BMD_2876).

Tetrahydrofolate biosynthesis, GTP => THF (module M00126, complete in this genome):
1. GTP <=> Formamidopyrimidine nucleoside triphosphate. GTP + H2O <=> Formamidopyrimidine nucleoside triphosphate (R00428, EC 3.5.4.16). Catalysed by GTP cyclohydrolase IA: folE (BMD_1089), folE (BMD_4319).
2. Formamidopyrimidine nucleoside triphosphate <=> 2,5-Diaminopyrimidine nucleoside triphosphate. Formamidopyrimidine nucleoside triphosphate + H2O <=> 2,5-Diaminopyrimidine nucleoside triphosphate + Formate (R05046, EC 3.5.4.16). Catalysed by GTP cyclohydrolase IA: folE.
3. 2,5-Diaminopyrimidine nucleoside triphosphate <=> 2,5-Diamino-6-(5'-triphosphoryl-3',4'-trihydroxy-2'-oxopentyl)-amino-4-oxopyrimidine (R05048, EC 3.5.4.16). Catalysed by GTP cyclohydrolase IA: folE.
4. 2,5-Diamino-6-(5'-triphosphoryl-3',4'-trihydroxy-2'-oxopentyl)-amino-4-oxopyrimidine <=> 7,8-Dihydroneopterin 3'-triphosphate. 7,8-Dihydroneopterin 3'-triphosphate + H2O <=> 2,5-Diamino-6-(5'-triphosphoryl-3',4'-trihydroxy-2'-oxopentyl)-amino-4-oxopyrimidine (R04639, EC 3.5.4.16). Catalysed by GTP cyclohydrolase IA: folE.
5. 7,8-Dihydroneopterin 3'-triphosphate <=> Dihydroneopterin phosphate. Reaction R04638. No gene is listed for this step.
6. Dihydroneopterin phosphate <=> 7,8-Dihydroneopterin. Reaction R04621. No gene is listed for this step.
Alternative to steps 5-6: 7,8-Dihydroneopterin 3'-triphosphate <=> 7,8-Dihydroneopterin. 7,8-Dihydroneopterin 3'-triphosphate + 3 H2O <=> 7,8-Dihydroneopterin + 3 Orthophosphate (R04620, EC 3.1.3.1). Catalysed by alkaline phosphatase: BMD_1205, BMD_1496; alkaline phosphatase D: phoD (BMD_5082).
7. 7,8-Dihydroneopterin <=> 6-(Hydroxymethyl)-7,8-dihydropterin. 7,8-Dihydroneopterin <=> Glycolaldehyde + 6-(Hydroxymethyl)-7,8-dihydropterin (R03504, EC 4.1.2.25). Catalysed by 7,8-dihydroneopterin aldolase/epimerase/oxygenase: folB (BMD_0096).
8. 6-(Hydroxymethyl)-7,8-dihydropterin <=> 6-Hydroxymethyl-7,8-dihydropterin diphosphate. ATP + 6-(Hydroxymethyl)-7,8-dihydropterin <=> AMP + 6-Hydroxymethyl-7,8-dihydropterin diphosphate (R03503, EC 2.7.6.3). Catalysed by 2-amino-4-hydroxy-6-hydroxymethyldihydropteridine diphosphokinase: folK (BMD_0097).
9. From the product of step 7: 6-(Hydroxymethyl)-7,8-dihydropterin <=> Dihydropteroate. 6-(Hydroxymethyl)-7,8-dihydropterin + 4-Aminobenzoate <=> Dihydropteroate + H2O (R03066, EC 2.5.1.15). Catalysed by dihydropteroate synthase: folP (BMD_0823).
10. From the product of step 8: 6-Hydroxymethyl-7,8-dihydropterin diphosphate <=> Dihydropteroate. 6-Hydroxymethyl-7,8-dihydropterin diphosphate + 4-Aminobenzoate <=> Diphosphate + Dihydropteroate (R03067, EC 2.5.1.15). Catalysed by dihydropteroate synthase: folP.
11. Dihydropteroate <=> Dihydrofolate. ATP + Dihydropteroate + L-Glutamate <=> ADP + Orthophosphate + Dihydrofolate (R02237, EC 6.3.2.12, 6.3.2.17). Catalysed by dihydrofolate synthase / folylpolyglutamate synthase: folC (BMD_4662).
12. Dihydrofolate <=> Tetrahydrofolate. Tetrahydrofolate + NAD+ <=> Dihydrofolate + NADH + H+ (R00936, EC 1.5.1.3). Catalysed by dihydrofolate reductase: dfrA (BMD_4044). Alternatively: Tetrahydrofolate + NADP+ <=> Dihydrofolate + NADPH + H+ (R00939, EC 1.5.1.3). Catalysed by dihydrofolate reductase: dfrA.

Pentose phosphate pathway (Pentose phosphate cycle) (module M00004, complete in this genome):
1. beta-D-Glucose 6-phosphate <=> D-Glucono-1,5-lactone 6-phosphate. beta-D-Glucose 6-phosphate + NADP+ <=> D-Glucono-1,5-lactone 6-phosphate + NADPH + H+ (R02736, EC 1.1.1.363, 1.1.1.49). Catalysed by glucose-6-phosphate 1-dehydrogenase: zwf (BMD_1517), zwf (BMD_1913), zwf (BMD_3268), zwf (BMD_5196). Alternatively: beta-D-Glucose 6-phosphate + NAD+ <=> D-Glucono-1,5-lactone 6-phosphate + NADH + H+ (R10907, EC 1.1.1.363). Catalysed by glucose-6-phosphate 1-dehydrogenase: zwf.
2. D-Glucono-1,5-lactone 6-phosphate <=> 6-Phospho-D-gluconate. D-Glucono-1,5-lactone 6-phosphate + H2O <=> 6-Phospho-D-gluconate (R02035, EC 3.1.1.31). Catalysed by 6-phosphogluconolactonase: BMD_0305.
3. 6-Phospho-D-gluconate <=> D-Ribulose 5-phosphate. 6-Phospho-D-gluconate + NADP+ <=> D-Ribulose 5-phosphate + CO2 + NADPH + H+ (R01528, EC 1.1.1.44). Catalysed by 6-phosphogluconate dehydrogenase: gnd (BMD_0753), gnd (BMD_1316), gnd (BMD_3266), gnd (BMD_5197). Alternatively: 6-Phospho-D-gluconate + NAD+ <=> D-Ribulose 5-phosphate + CO2 + NADH + H+ (R10221, EC 1.1.1.343). Catalysed by 6-phosphogluconate dehydrogenase: gnd.
4. D-Ribulose 5-phosphate <=> D-Xylulose 5-phosphate (R01529, EC 5.1.3.1). Catalysed by ribulose-phosphate 3-epimerase: rpe (BMD_4220).
5. From the product of step 3: D-Ribulose 5-phosphate <=> D-Ribose 5-phosphate. D-Ribose 5-phosphate <=> D-Ribulose 5-phosphate (R01056, EC 5.3.1.6). Catalysed by ribose 5-phosphate isomerase A: rpiA (BMD_1032); ribose 5-phosphate isomerase B: rpiB (BMD_5148).
6. D-Ribose 5-phosphate + D-Xylulose 5-phosphate <=> Sedoheptulose 7-phosphate + D-Glyceraldehyde 3-phosphate. Sedoheptulose 7-phosphate + D-Glyceraldehyde 3-phosphate <=> D-Ribose 5-phosphate + D-Xylulose 5-phosphate (R01641, EC 2.2.1.1). Catalysed by transketolase: tkt (BMD_3267), tkt (BMD_4073).
7. Sedoheptulose 7-phosphate + D-Glyceraldehyde 3-phosphate <=> D-Erythrose 4-phosphate + D-Fructose 6-phosphate (R08575, EC 2.2.1.2). Catalysed by transaldolase: tal (BMD_1847), talC (BMD_2287), tal (BMD_3265), tal (BMD_5160).
8. D-Erythrose 4-phosphate + D-Xylulose 5-phosphate <=> D-Fructose 6-phosphate + D-Glyceraldehyde 3-phosphate. D-Fructose 6-phosphate + D-Glyceraldehyde 3-phosphate <=> D-Erythrose 4-phosphate + D-Xylulose 5-phosphate (R01067, EC 2.2.1.1). Catalysed by transketolase: tkt.
9. D-Fructose 6-phosphate <=> alpha-D-Glucose 6-phosphate. alpha-D-Glucose 6-phosphate <=> D-Fructose 6-phosphate (R13199, EC 5.3.1.9). Catalysed by glucose-6-phosphate isomerase: pgi (BMD_4923).
10. alpha-D-Glucose 6-phosphate <=> beta-D-Glucose 6-phosphate (R02739, EC 5.3.1.9). Catalysed by glucose-6-phosphate isomerase: pgi.

Valine/isoleucine biosynthesis, pyruvate => valine / 2-oxobutanoate => isoleucine (module M00019, complete in this genome):
1. Pyruvate <=> (S)-2-Acetolactate. (S)-2-Acetolactate + CO2 <=> 2 Pyruvate (R00226, EC 2.2.1.6). Catalysed by acetolactate synthase I/II/III large subunit: alsS (BMD_0790), BMD_0954, BMD_1683, ilvB (BMD_4686); acetolactate synthase I/III small subunit: ilvH (BMD_4685).
2. (S)-2-Acetolactate <=> 3-Hydroxy-3-methyl-2-oxobutanoic acid (R05071, EC 1.1.1.86). Catalysed by ketol-acid reductoisomerase: ilvC (BMD_4684).
3. 3-Hydroxy-3-methyl-2-oxobutanoic acid => (R)-2,3-Dihydroxy-3-methylbutanoate. (R)-2,3-Dihydroxy-3-methylbutanoate + NADP+ <=> 3-Hydroxy-3-methyl-2-oxobutanoic acid + NADPH + H+ (R04440, EC 1.1.1.86). Catalysed by ketol-acid reductoisomerase: ilvC.
Alternative to steps 2-3: (S)-2-Acetolactate => (R)-2,3-Dihydroxy-3-methylbutanoate. (R)-2,3-Dihydroxy-3-methylbutanoate + NADP+ <=> (S)-2-Acetolactate + NADPH + H+ (R04439, EC 1.1.1.86). Catalysed by ketol-acid reductoisomerase: ilvC.
4. (R)-2,3-Dihydroxy-3-methylbutanoate <=> 3-Methyl-2-oxobutanoic acid. (R)-2,3-Dihydroxy-3-methylbutanoate <=> 3-Methyl-2-oxobutanoic acid + H2O (R04441, EC 4.2.1.9). Catalysed by dihydroxy-acid dehydratase: ilvD (BMD_2497).
5. 3-Methyl-2-oxobutanoic acid <=> L-Valine. L-Valine + 2-Oxoglutarate <=> 3-Methyl-2-oxobutanoic acid + L-Glutamate (R01214, EC 2.6.1.42). Catalysed by branched-chain amino acid aminotransferase: ilvK (BMD_2502).
6. New starting compound: 2-Oxobutanoate <=> (S)-2-Aceto-2-hydroxybutanoate. Pyruvate + 2-Oxobutanoate <=> (S)-2-Aceto-2-hydroxybutanoate + CO2 (R08648, EC 2.2.1.6). Catalysed by acetolactate synthase I/II/III large subunit: alsS, BMD_0954, BMD_1683, ilvB; acetolactate synthase I/III small subunit: ilvH.
7. (S)-2-Aceto-2-hydroxybutanoate <=> (R)-3-Hydroxy-3-methyl-2-oxopentanoate (R05069, EC 1.1.1.86). Catalysed by ketol-acid reductoisomerase: ilvC.
8. (R)-3-Hydroxy-3-methyl-2-oxopentanoate => (R)-2,3-Dihydroxy-3-methylpentanoate. (R)-2,3-Dihydroxy-3-methylpentanoate + NADP+ <=> (R)-3-Hydroxy-3-methyl-2-oxopentanoate + NADPH + H+ (R05068, EC 1.1.1.86). Catalysed by ketol-acid reductoisomerase: ilvC.
9. (R)-2,3-Dihydroxy-3-methylpentanoate <=> (S)-3-Methyl-2-oxopentanoic acid. (R)-2,3-Dihydroxy-3-methylpentanoate <=> (S)-3-Methyl-2-oxopentanoic acid + H2O (R05070, EC 4.2.1.9). Catalysed by dihydroxy-acid dehydratase: ilvD.
10. (S)-3-Methyl-2-oxopentanoic acid <=> L-Isoleucine. L-Isoleucine + 2-Oxoglutarate <=> (S)-3-Methyl-2-oxopentanoic acid + L-Glutamate (R02199, EC 2.6.1.42). Catalysed by branched-chain amino acid aminotransferase: ilvK.

De novo purine biosynthesis, PRPP + glutamine => IMP (module M00048, complete in this genome):
1. 5-Phospho-alpha-D-ribose 1-diphosphate + L-Glutamine <=> 5-Phosphoribosylamine. 5-Phosphoribosylamine + Diphosphate + L-Glutamate <=> L-Glutamine + 5-Phospho-alpha-D-ribose 1-diphosphate + H2O (R01072, EC 2.4.2.14). Catalysed by amidophosphoribosyltransferase: purF (BMD_0278).
2. 5-Phosphoribosylamine <=> 5'-Phosphoribosylglycinamide. ATP + 5-Phosphoribosylamine + Glycine <=> ADP + Orthophosphate + 5'-Phosphoribosylglycinamide (R04144, EC 6.3.4.13). Catalysed by phosphoribosylamine---glycine ligase: purD (BMD_0282).
3. 5'-Phosphoribosylglycinamide <=> 5'-Phosphoribosyl-N-formylglycinamide. 10-Formyltetrahydrofolate + 5'-Phosphoribosylglycinamide <=> Tetrahydrofolate + 5'-Phosphoribosyl-N-formylglycinamide (R04325, EC 2.1.2.2). Catalysed by phosphoribosylglycinamide formyltransferase 1: purN (BMD_0280).
4. 5'-Phosphoribosyl-N-formylglycinamide <=> 2-(Formamido)-N1-(5'-phosphoribosyl)acetamidine. ATP + 5'-Phosphoribosyl-N-formylglycinamide + L-Glutamine + H2O <=> ADP + Orthophosphate + 2-(Formamido)-N1-(5'-phosphoribosyl)acetamidine + L-Glutamate (R04463, EC 6.3.5.3). Catalysed by phosphoribosylformylglycinamidine synthase subunit PurS: purS (BMD_0275); phosphoribosylformylglycinamidine synthase subunit PurQ / glutaminase: purQ (BMD_0276); phosphoribosylformylglycinamidine synthase subunit PurL: purL (BMD_0277).
5. 2-(Formamido)-N1-(5'-phosphoribosyl)acetamidine <=> Aminoimidazole ribotide. ATP + 2-(Formamido)-N1-(5'-phosphoribosyl)acetamidine <=> ADP + Orthophosphate + Aminoimidazole ribotide (R04208, EC 6.3.3.1). Catalysed by phosphoribosylformylglycinamidine cyclo-ligase: purM (BMD_0279).
6. Aminoimidazole ribotide <=> 5-Carboxyamino-1-(5-phospho-D-ribosyl)imidazole. ATP + Aminoimidazole ribotide + HCO3- <=> ADP + Orthophosphate + 5-Carboxyamino-1-(5-phospho-D-ribosyl)imidazole (R07404, EC 6.3.4.18). Catalysed by 5-(carboxyamino)imidazole ribonucleotide synthase: purK (BMD_0272).
7. 5-Carboxyamino-1-(5-phospho-D-ribosyl)imidazole <=> 1-(5-Phospho-D-ribosyl)-5-amino-4-imidazolecarboxylate (R07405, EC 5.4.99.18). Catalysed by 5-(carboxyamino)imidazole ribonucleotide mutase: purE (BMD_0271).
8. 1-(5-Phospho-D-ribosyl)-5-amino-4-imidazolecarboxylate <=> 1-(5'-Phosphoribosyl)-5-amino-4-(N-succinocarboxamide)-imidazole. ATP + 1-(5-Phospho-D-ribosyl)-5-amino-4-imidazolecarboxylate + L-Aspartate <=> ADP + Orthophosphate + 1-(5'-Phosphoribosyl)-5-amino-4-(N-succinocarboxamide)-imidazole (R04591, EC 6.3.2.6). Catalysed by phosphoribosylaminoimidazole-succinocarboxamide synthase: purC (BMD_0274).
9. 1-(5'-Phosphoribosyl)-5-amino-4-(N-succinocarboxamide)-imidazole <=> 1-(5'-Phosphoribosyl)-5-amino-4-imidazolecarboxamide. 1-(5'-Phosphoribosyl)-5-amino-4-(N-succinocarboxamide)-imidazole <=> Fumarate + 1-(5'-Phosphoribosyl)-5-amino-4-imidazolecarboxamide (R04559, EC 4.3.2.2). Catalysed by adenylosuccinate lyase: purB (BMD_0273).
10. 1-(5'-Phosphoribosyl)-5-amino-4-imidazolecarboxamide <=> 1-(5'-Phosphoribosyl)-5-formamido-4-imidazolecarboxamide. 10-Formyltetrahydrofolate + 1-(5'-Phosphoribosyl)-5-amino-4-imidazolecarboxamide <=> Tetrahydrofolate + 1-(5'-Phosphoribosyl)-5-formamido-4-imidazolecarboxamide (R04560, EC 2.1.2.3). Catalysed by phosphoribosylaminoimidazolecarboxamide formyltransferase / IMP cyclohydrolase: purH (BMD_0281).
11. 1-(5'-Phosphoribosyl)-5-formamido-4-imidazolecarboxamide <=> IMP. IMP + H2O <=> 1-(5'-Phosphoribosyl)-5-formamido-4-imidazolecarboxamide (R01127, EC 3.5.4.10). Catalysed by phosphoribosylaminoimidazolecarboxamide formyltransferase / IMP cyclohydrolase: purH.

Methionine salvage pathway (module M00034, complete in this genome):
1. L-Methionine <=> S-Adenosyl-L-methionine. Orthophosphate + Diphosphate + S-Adenosyl-L-methionine <=> ATP + L-Methionine + H2O (R00177, EC 2.5.1.6). Catalysed by S-adenosylmethionine synthetase: metK (BMD_4847).
2. S-Adenosyl-L-methionine <=> S-Adenosylmethioninamine. S-Adenosyl-L-methionine + H+ <=> S-Adenosylmethioninamine + CO2 (R00178, EC 4.1.1.50). Catalysed by S-adenosylmethionine decarboxylase: speH (BMD_4745).
3. S-Adenosylmethioninamine <=> 5'-Methylthioadenosine. S-Adenosylmethioninamine + Putrescine <=> 5'-Methylthioadenosine + Spermidine (R01920, EC 2.5.1.16). Catalysed by spermidine synthase: speE (BMD_0781), spe (BMD_2914), speE (BMD_5178).
4. 5'-Methylthioadenosine <=> 5-Methylthio-D-ribose. 5'-Methylthioadenosine + H2O <=> Adenine + 5-Methylthio-D-ribose (R01401, EC 3.2.2.9). Catalysed by adenosylhomocysteine nucleosidase: mtnN (BMD_4582).
